Butanoate metabolism in Listeria monocytogenes J0161
Subsystem of Listeria_monocytogenes_J0161_FSL_R2_499 (opencobra/cobratoolbox), a genome-scale metabolic model of Listeria monocytogenes J0161. It holds 5 reactions and 3 genes.

1. Acetyl-CoA:acetoacetyl-CoA transferase, reversible (ACACCTr)
   Acetoacetyl-CoA + acetate <-> Acetyl-CoA + acetoacetate  (cytosol)
   Genes: 393130.11.peg.2226

2. acetoin dehydrogenase complex (ACTNDH)
   CoA + NAD+ + (R)-Acetoin <-> H+ + Acetyl-CoA + acetaldehyde + NADH  (cytosol)

3. Acetyl-CoA:butyrate-CoA transferase, reversible (BUTCTr)
   acetate + Butanoyl-CoA <-> Acetyl-CoA + butyrate  (cytosol)
   Genes: 393130.11.peg.2226

4. Butyrate kinase, reversible (BUTKr), EC 2.7.2.7
   ATP + butyrate <-> ADP + Butanoyl phosphate  (cytosol)
   Genes: 393130.11.peg.1414

5. acetolactate decarboxylase (ACLDC), EC 4.1.1.5
   H+ + (S)-2-Acetolactate -> CO2 + (R)-Acetoin  (cytosol)
   Genes: 393130.11.peg.2042

Genes: 393130.11.peg.2226, 393130.11.peg.2042, 393130.11.peg.1414